bin_004 (David-Lee86/min-com-choc): L-tryptophan biosynthesis
Organism: an organism or community that the file does not name
6 reactions and 7 genes.

1. Chorismate pyruvate-lyase (amino-accepting)
   chorismate + L-glutamine => H+ + anthranilate + L-glutamate + pyruvate  (cytosol)
   Genes: (bin_004_contig3_40832_41665_+) or (bin_004_contig3_40058_40660_+) or (bin_004_contig3_39601_40074_+) or (bin_004_contig3_38633_39508_+)

2. N-(5-Phospho-D-ribosyl)anthranilate:pyrophosphate
   anthranilate + 5-phospho-α-D-ribose 1-diphosphate => N-(5-phosphoribosyl)-anthranilate + diphosphate  (cytosol)
   Genes: bin_004_contig3_40832_41665_+

3. N-(5-Phospho-beta-D-ribosyl)anthranilate ketol-isomerase
   N-(5-phosphoribosyl)-anthranilate => 1-(2-carboxyphenylamino)-1-deoxy-D-ribulose 5-phosphate  (cytosol)
   Genes: (bin_004_contig3_43053_44249_+) or (bin_004_contig3_41662_42474_+) or (bin_004_contig3_42461_42712_+)

4. 1-(2-Carboxyphenylamino)-1-deoxy-D-ribulose-5-phosphate
   H+ + 1-(2-carboxyphenylamino)-1-deoxy-D-ribulose 5-phosphate => (1S,2R)-1-C-(indol-3-yl)glycerol 3-phosphate + CO2 + H2O  (cytosol)
   Genes: (bin_004_contig3_40832_41665_+) or (bin_004_contig3_41662_42474_+)

5. (1S,2R)-1-C-(indol-3-yl)glycerol 3-phosphate
   (1S,2R)-1-C-(indol-3-yl)glycerol 3-phosphate => indole + D-glyceraldehyde 3-phosphate  (cytosol)

6. L-Serine hydro-lyase (adding indoleglycerol-phosphate)
   L-serine + indole => L-tryptophan + H2O  (cytosol)

Genes: bin_004_contig3_40832_41665_+, bin_004_contig3_41662_42474_+, bin_004_contig3_40058_40660_+, bin_004_contig3_39601_40074_+, bin_004_contig3_38633_39508_+, bin_004_contig3_43053_44249_+, bin_004_contig3_42461_42712_+